One subsystem of Lactobacillus paralimentarius strain KACC 16343 (Tjmoutinho/Lactobacillus), a genome-scale metabolic model of Companilactobacillus paralimentarius: 27 reactions and 29 genes.
The model file names no subsystems; reactions are grouped by the subsystem or pathway that their identifiers have in BiGG, VMH, KEGG or MetaCyc, so a group may be only a fragment of its pathway.

1. ATP:CMP phosphotransferase, EC 2.7.4.14, 2.7.4.25
   ATP + CMP + H+ <-> ADP + CDP  (cytosol)
   Genes: 83526_._4_._peg_._381

2. 2'-Deoxycytidine diphosphate:oxidized-thioredoxin 2'-oxidoreductase, EC 1.17.4.1
   CDP + trdrd -> H2O + dCDP + trdox  (cytosol)
   Genes: 83526_._4_._peg_._1905 and 83526_._4_._peg_._1906 and 83526_._4_._peg_._1907

3. ATP:dCMP phosphotransferase, EC 2.7.4.14, 2.7.4.25
   ATP + H+ + dCMP <-> ADP + dCDP  (cytosol)
   Genes: 83526_._4_._peg_._381

4. NADPH:oxidized-thioredoxin oxidoreductase, EC 1.6.4.5, 1.8.1.9
   NADPH + H+ + trdox <-> NADP + trdrd  (cytosol)
   Genes: 83526_._4_._peg_._1062 or 83526_._4_._peg_._1323

5. 2'-Deoxyuridine 5'-triphosphate:oxydized-thioredoxin 2'-oxidoreductase, EC 1.17.4.2
   CTP + trdrd -> H2O + dCTP + trdox  (cytosol)
   Genes: 83526_._4_._peg_._1484

6. dCTP aminohydrolase (dUMP-forming), EC 3.5.4.30
   2 H2O + dCTP <-> PPi + NH3 + H+ + dUMP  (cytosol)
   Genes: 83526_._4_._peg_._205

7. ATP:deoxyuridine 5'-phosphotransferase, EC 2.7.1.21
   ATP + Deoxyuridine <-> ADP + H+ + dUMP  (cytosol)
   Genes: 83526_._4_._peg_._598

8. ATP:dUMP phosphotransferase, EC 2.7.4.4, 2.7.4.9
   ATP + H+ + dUMP <-> ADP + dUDP  (cytosol)
   Genes: 83526_._4_._peg_._2505

9. 5,10-Methylenetetrahydrofolate:dUMP C-methyltransferase, EC 2.1.1.45
   5-10-Methylenetetrahydrofolate + dUMP -> dTMP + Dihydrofolate  (cytosol)
   Genes: 83526_._4_._peg_._373

10. ATP:thymidine 5'-phosphotransferase, EC 2.7.1.21
   ATP + Thymidine <-> ADP + H+ + dTMP  (cytosol)
   Genes: 83526_._4_._peg_._598

11. ATP:dTMP phosphotransferase, EC 2.7.4.12, 2.7.4.13, 2.7.4.9
   ATP + H+ + dTMP <-> ADP + dTDP  (cytosol)
   Genes: 83526_._4_._peg_._989

12. 2'-Deoxyuridine 5'-triphosphate:oxydized-thioredoxin 2'-oxidoreductase, EC 1.17.4.2
   UTP + trdrd -> H2O + dUTP + trdox  (cytosol)
   Genes: 83526_._4_._peg_._1484

13. dUTP nucleotidohydrolase, EC 3.6.1.19, 3.6.1.23
   H2O + dUTP -> PPi + 2 H+ + dUMP  (cytosol)
   Genes: 83526_._4_._peg_._967 or 83526_._4_._peg_._1289

14. 2'-Deoxyuridine 5'-diphosphate:oxidized-thioredoxin 2'-oxidoreductase, EC 1.17.4.1
   UDP + trdrd -> H2O + dUDP + trdox  (cytosol)
   Genes: 83526_._4_._peg_._1905 and 83526_._4_._peg_._1906 and 83526_._4_._peg_._1907

15. Orotidine-5'-phosphate:diphosphate phospho-alpha-D-ribosyl-transferase, EC 2.4.2.10
   PRPP + Orotate -> PPi + H+ + Orotidylic acid  (cytosol)
   Genes: 83526_._4_._peg_._498 or 83526_._4_._peg_._2687

16. orotidine-5'-phosphate carboxy-lyase (UMP-forming), EC 4.1.1.23
   H+ + Orotidylic acid -> CO2 + UMP  (cytosol)
   Genes: 83526_._4_._peg_._499

17. ATP:UMP phosphotransferase, EC 2.7.4.14, 2.7.4.22, 2.7.4.4
   ATP + H+ + UMP <-> ADP + UDP  (cytosol)
   Genes: 83526_._4_._peg_._890 or 83526_._4_._peg_._2505

18. (S)-Dihydroorotate amidohydrolase, EC 3.5.2.3
   H2O + S-Dihydroorotate <-> H+ + N-Carbamoyl-L-aspartate  (cytosol)
   Genes: 83526_._4_._peg_._500

19. ITP:cytidine 5'-phosphotransferase, EC 2.7.1.48
   ITP + Cytidine <-> CMP + H+ + IDP  (cytosol)
   Genes: 83526_._4_._peg_._381

20. uracil hydro-lyase (adding D-ribose 5-phosphate;pseudouridine-5'-phosphate-forming), EC 3.2.-.-, 4.2.1.70
   Uracil + ribose-5-phosphate -> H2O + Pseudouridine 5'-phosphate  (cytosol)
   Genes: 83526_._4_._peg_._283 and 83526_._4_._peg_._405

21. UMP:diphosphate phospho-alpha-D-ribosyltransferase, EC 2.4.2.9
   Uracil + PRPP -> PPi + H+ + UMP  (cytosol)
   Genes: 83526_._4_._peg_._284 and 83526_._4_._peg_._594

22. UTP:L-glutamine amido-ligase (ADP-forming), EC 6.3.4.2
   H2O + ATP + L-Glutamine + UTP -> ADP + Phosphate + L-Glutamate + CTP + 2 H+  (cytosol)
   Genes: 83526_._4_._peg_._831

23. UTP:ammonia ligase(ADP-forming), EC 6.3.4.2
   ATP + NH3 + UTP <-> ADP + Phosphate + CTP + 2 H+  (cytosol)
   Genes: 83526_._4_._peg_._831

24. hydrogen-carbonate:L-glutamine amido-ligase (ADP-forming, carbamate-phosphorylating), EC 6.3.5.5
   H2O + 2 ATP + L-Glutamine + H2CO3 -> 2 ADP + Phosphate + L-Glutamate + 2 H+ + Carbamoylphosphate  (cytosol)
   Genes: (83526_._4_._peg_._1678 or 83526_._4_._peg_._285) and 83526_._4_._peg_._1677

25. Carbamoyl-phosphate:L-aspartate carbamoyltransferase, EC 2.1.3.2
   L-Aspartate + Carbamoylphosphate -> Phosphate + H+ + N-Carbamoyl-L-aspartate  (cytosol)
   Genes: 83526_._4_._peg_._501

26. Deoxycytidine aminohydrolase, EC 3.5.4.14, 3.5.4.5
   H2O + H+ + Deoxycytidine -> NH3 + Deoxyuridine  (cytosol)
   Genes: 83526_._4_._peg_._205 or 83526_._4_._peg_._2498

27. Cytidine aminohydrolase, EC 3.5.4.5
   H2O + H+ + Cytidine -> NH3 + Uridine  (cytosol)
   Genes: 83526_._4_._peg_._205 or 83526_._4_._peg_._2498

Genes: 83526_._4_._peg_._381, 83526_._4_._peg_._1484, 83526_._4_._peg_._499, 83526_._4_._peg_._498, 83526_._4_._peg_._2687, 83526_._4_._peg_._500, 83526_._4_._peg_._598, 83526_._4_._peg_._283, 83526_._4_._peg_._405, 83526_._4_._peg_._284, 83526_._4_._peg_._594, 83526_._4_._peg_._831, 83526_._4_._peg_._501, 83526_._4_._peg_._1678, 83526_._4_._peg_._285, 83526_._4_._peg_._1677, 83526_._4_._peg_._205, 83526_._4_._peg_._2505, 83526_._4_._peg_._2498, 83526_._4_._peg_._1905, 83526_._4_._peg_._1906, 83526_._4_._peg_._1907, 83526_._4_._peg_._890, 83526_._4_._peg_._967, 83526_._4_._peg_._1289, 83526_._4_._peg_._989, 83526_._4_._peg_._1062, 83526_._4_._peg_._1323, 83526_._4_._peg_._373

Subsystem: Pyrimidine metabolism